Cardiolipin Biosynthesis CL(16:0/18:1(11Z)/18:1(9Z)/22:5(4Z,7Z,10Z,13Z,16Z)) (SMP0077377, PW078393)

Organism: Bos taurus
Category: Metabolite Pathway / Metabolic
Propagated by homology from SMP0027180

Summary
Cardiolipin (CL) is an important component of the inner mitochondrial membrane where it constitutes about 20% of the total lipid composition. It is essential for the optimal function of numerous enzymes that are involved in mitochondrial energy metabolism. (Wikipedia) Cardiolipin biosynthesis occurs mainly in the mitochondria, but there also exists an alternative synthesis route for CDP-diacylglycerol that takes place in the endoplasmic reticulum. This second route may supplement this pathway. All membrane-localized enzymes are coloured dark green in the image. First, dihydroxyacetone phosphate (or glycerone phosphate) from glycolysis is used by the cytosolic enzyme glycerol-3-phosphate dehydrogenase [NAD(+)] to synthesize sn-glycerol 3-phosphate. Second, the mitochondrial outer membrane enzyme glycerol-3-phosphate acyltransferase esterifies an acyl-group to the sn-1 position of sn-glycerol 3-phosphate to form 1-acyl-sn-glycerol 3-phosphate (lysophosphatidic acid or LPA). Third, the enzyme 1-acyl-sn-glycerol-3-phosphate acyltransferase converts LPA into phosphatidic acid (PA or 1,2-diacyl-sn-glycerol 3-phosphate) by esterifying an acyl-group to the sn-2 position of the glycerol backbone. PA is then transferred to the inner mitochondrial membrane to continue cardiolipin synthesis. Fourth, magnesium-dependent phosphatidate cytidylyltransferase catalyzes the conversion of PA into CDP-diacylglycerol. Fifth, CDP-diacylglycerol--glycerol-3-phosphate 3-phosphatidyltransferase synthesizes phosphatidylglycerophosphate (PGP). Sixth, phosphatidylglycerophosphatase and protein-tyrosine phosphatase dephosphorylates PGP to form phosphatidylglycerol (PG). Last, cardiolipin synthase catalyzes the synthesis of cardiolipin by transferring a phosphatidyl group from a second CDP-diacylglycerol to PG. It requires a divalent metal cation cofactor.

Steps
1. NADH + Dihydroxyacetone phosphate + Hydrogen Ion => NAD + Glycerol 3-phosphate; catalyst: Glycerol-3-phosphate dehydrogenase [NAD(+)], cytoplasmic (GPD1)
2. Palmityl-CoA + Glycerol 3-phosphate => Coenzyme A + LPA(16:0/0:0); catalyst: Dihydroxyacetone phosphate acyltransferase (GNPAT)
3. LPA(16:0/0:0) + cis-Vaccenoyl-CoA => Coenzyme A + PA(16:0/18:1(11Z)); catalyst: 1-acyl-sn-glycerol-3-phosphate acyltransferase delta (AGPAT4)
4. Transport: PA(16:0/18:1(11Z)) [Mitochondrial Outer Membrane] => PA(16:0/18:1(11Z)) [Mitochondrial Inner Membrane]
5. Cytidine triphosphate + PA(16:0/18:1(11Z)) => CDP-DG(16:0/18:1(11Z)) + Pyrophosphate; catalyst: Phosphatidate cytidylyltransferase 2 (CDS2); EC 2.7.7.41
6. CDP-DG(16:0/18:1(11Z)) + Glycerol 3-phosphate => Cytidine monophosphate + PGP(16:0/18:1(11Z)); catalyst: CDP-diacylglycerol--glycerol-3-phosphate 3-phosphatidyltransferase, mitochondrial (PGS1); EC 2.7.8.5
7. Water + PGP(16:0/18:1(11Z)) => PG(16:0/18:1(11Z)) + Phosphate; catalyst: Protein tyrosine phosphatase, mitochondrial 1 (PTPMT1)
8. CDP-DG(18:1(9Z)/22:5(4Z,7Z,10Z,13Z,16Z)) + PG(16:0/18:1(11Z)) => CL(16:0/18:1(11Z)/18:1(9Z)/22:5(4Z,7Z,10Z,13Z,16Z)) + Cytidine monophosphate; catalyst: CRLS1 protein (CRLS1)

Linked pathways
Glycolysis via Dihydroxyacetone phosphate

Proteins
Glycerol-3-phosphate dehydrogenase [NAD(+)], cytoplasmic (GPD1, Q5EA88); Phosphatidate cytidylyltransferase 2 (CDS2, A0JNC1); Dihydroxyacetone phosphate acyltransferase (GNPAT, A4IF87); CDP-diacylglycerol--glycerol-3-phosphate 3-phosphatidyltransferase, mitochondrial (PGS1, Q2KJ28); CRLS1 protein (CRLS1, A5PJS7); Protein tyrosine phosphatase, mitochondrial 1 (PTPMT1, Q2NKZ7); 1-acyl-sn-glycerol-3-phosphate acyltransferase delta (AGPAT4, Q5E9R2)

Metabolites
CDP-DG(16:0/18:1(11Z)); CDP-DG(18:1(9Z)/22:5(4Z,7Z,10Z,13Z,16Z)); CL(16:0/18:1(11Z)/18:1(9Z)/22:5(4Z,7Z,10Z,13Z,16Z)); Coenzyme A; Cytidine monophosphate; Cytidine triphosphate; Dihydroxyacetone phosphate; Glycerol 3-phosphate; Hydrogen Ion; LPA(16:0/0:0); NAD; NADH; PA(16:0/18:1(11Z)); PG(16:0/18:1(11Z)); PGP(16:0/18:1(11Z)); Palmityl-CoA; Phosphate; Pyrophosphate; Water; cis-Vaccenoyl-CoA

References
PMID 22409430, PMID 16305752, PMID 19393038